filtered-Reactions.tbl (DriesClose/Validation-PaRMMoSaHN): L-lysine fermentation to acetate and butanoate
Organism: an organism or community that the file does not name
5 reactions and 4 genes.

reaction | equation | compartment | EC | gene rule | PMID
rxn00178_c0: Acetyl-CoA:acetyl-CoA C-acetyltransferase | 2 Acetyl-CoA <=> CoA + Acetoacetyl-CoA | cytosol | 2.3.1.16, 2.3.1.9 | OCPOBL_18985 | -
rxn00225_c0: ATP:acetate phosphotransferase | ATP + Acetate <=> ADP + Acetylphosphate | cytosol | 2.7.2.1 | OCPOBL_05090 | -
rxn00321_c0: L-Lysine 2,3-aminomutase | L-Lysine <=> L-beta-Lysine | cytosol | 5.4.3.2 | OCPOBL_21610 | -
rxn90001_c0: Butyryl-CoA dehydrogenase (Etf complex) | 2 NADH + Crotonyl-CoA + 2 Oxidizedferredoxin => 2 NAD + Butyryl-CoA + 2 Reducedferredoxin | cytosol | 1.3.1.109 | OCPOBL_18970 | -
rxn00874_c0: butanoyl-CoA:acetyl-CoA C-butanoyltransferase | Acetyl-CoA + Butyryl-CoA <=> CoA + 3-Oxohexanoyl-CoA | cytosol | 2.3.1.9, 2.3.1.16 | OCPOBL_18985 | -